Porphyrin and chlorophyll metabolism in Fusobacterium varium
Subsystem of 856.21 (emmamglass/PATHGENN), a genome-scale metabolic model of Fusobacterium varium. It holds 39 reactions and 53 genes.
The model file names no subsystems; reactions are grouped by the subsystem or pathway that their identifiers have in BiGG, VMH, KEGG or MetaCyc, so a group may be only a fragment of its pathway.
The model names genes by KEGG entries, such as mpz:Marpi_1579. These are probably homologs, not this organism's own genes.

1. Coproporphyrinogen-Iii:S-Adenosyl-L-Methionine Oxidoreductase(Decarboxylating) (rxn32318_c), EC 1.3.98.3, 1.3.99.22
   2 S-Adenosyl-L-methionine + CoproporphyrinogenIII <-> 2 L-Methionine + ProtoporphyrinogenIX + 2 5'-Deoxyadenosine + 2 CO2  (cytosol)
   Genes: mpz:Marpi_1579 or leq:BCB68_02415 or ful:C4N20_08985 or bhk:B4U37_15375 or ctc:CTC_02538 or fmo:C4N19_07985 or pbq:C3V37_07745

2. Atp:Cob(I)Alamin Co-Beta-Adenosyltransferase (rxn08194_c), EC 2.5.1.17
   Cbl + ATP <-> Calomide + Triphosphate  (cytosol)
   Genes: fva:FV113G1_32200 or ful:C4N20_11695 or tsc:TSC_c24750 or afw:Anae109_3587 or tto:Thethe_02117

3. Cobs (rxn19322_c), EC 2.7.8.26
   alpha-Ribazole + Adenosylcobinamide-GDP <-> H+ + GMP + Calomide  (cytosol)
   Genes: fva:FV113G1_09750

4. ATP:cobinamide Cobeta-adenosyltransferase (rxn05029_c), EC 2.5.1.17
   Cobinamide + ATP <-> Adenosyl cobinamide + Triphosphate  (cytosol)
   Genes: ful:C4N20_11695 or tsc:TSC_c24750 or afw:Anae109_3587 or tto:Thethe_02117

5. ATP:cob(I)yrinic acid-a,c-diamide Cobeta-adenosyltransferase (rxn03535_c), EC 2.5.1.17
   Cob(I)yrinate diamide + ATP <-> Adenosyl cobyrinate diamide + Triphosphate  (cytosol)
   Genes: ful:C4N20_11695 or tsc:TSC_c24750 or afw:Anae109_3587 or tto:Thethe_02117

6. adenosylcobyric acid synthase (glutamine-hydrolysing) (rxn03540_c), EC 6.3.5.10
   4 H2O + 4 ATP + 4 L-Glutamine + Adenosyl cobyrinate diamide <-> Adenosylcobyric acid + 4 ADP + 4 Phosphate + 4 L-Glutamate + 4 H+  (cytosol)
   Genes: fva:FV113G1_14450 or fva:FV113G1_23980

7. Cobyrinate:L-Glutamine Amido-Ligase (Adp-Forming) (rxn06979_c), EC 6.3.5.11
   Cobyrinate + 2 H2O + 2 ATP + 2 L-Glutamine <-> 2 ADP + 2 Phosphate + 2 L-Glutamate + 2 H+ + Cob(II)yrinate diamide  (cytosol)
   Genes: fva:FV113G1_14480

8. rxn06887 (rxn06887_c), EC 6.3.5.9
   Hydrogenobyrinate + 2 H2O + 2 ATP + 2 L-Glutamine <-> 2 ADP + 2 Phosphate + 2 L-Glutamate + 2 H+ + Hydrogenobyrinate diamide  (cytosol)
   Genes: fva:FV113G1_14480

9. Hydrogenobyrinic-Acid-A,C-Diamide:Cobalt Cobalt-Ligase (Adp-Forming) (rxn10476_c), EC 6.6.1.2
   Co2+ + Hydrogenobyrinate diamide + H2O + ATP <-> Cob(II)yrinate diamide + ADP + Phosphate + 5 H+  (cytosol)
   Genes: fva:FV113G1_31840 or fva:FV113G1_31930

10. Adenosylcobinamide-Phosphate Synthase (rxn24142_c), EC 6.3.1.10
   (R)-1-Aminopropan-2-yl phosphate + Adenosylcobyric acid + ATP <-> Adenosyl cobinamide phosphate + ADP + Phosphate + H+  (cytosol)
   Genes: ful:C4N20_15095 or thv:ADU37_CDS17790

11. rxn04413 (rxn04413_c), EC 2.7.1.156
   GTP + Adenosyl cobinamide <-> GDP + H+ + Adenosyl cobinamide phosphate  (cytosol)
   Genes: fva:FV113G1_09740

12. Adenosyl cobinamide phosphate guanyltransferase (rxn03537_c), EC 2.7.7.62
   GTP + Adenosyl cobinamide phosphate <-> Adenosylcobinamide-GDP + PPi  (cytosol)
   Genes: fva:FV113G1_09740

13. Adenosyl cobinamide kinase (rxn03536_c), EC 2.7.1.156
   Adenosyl cobinamide + ATP <-> Adenosyl cobinamide phosphate + ADP + H+  (cytosol)
   Genes: fva:FV113G1_09740

14. adenosylcobyric acid:(R)-1-aminopropan-2-ol ligase (ADP-forming) (rxn05054_c), EC 6.3.1.10
   1-Aminopropan-2-ol + ATP + Adenosylcobyric acid <-> ADP + Phosphate + H+ + Adenosyl cobinamide  (cytosol)
   Genes: ful:C4N20_15095 or thv:ADU37_CDS17790

15. adenosylcobinamide amidohydrolase (rxn03541_c), EC 3.5.1.90
   1-Aminopropan-2-ol + Adenosylcobyric acid <-> H2O + Adenosyl cobinamide  (cytosol)
   Genes: fva:FV113G1_31850

16. Magnesium-protoporphyrin IX chelatase (rxn38539_c), EC 6.6.1.1
   Mg + Protoporphyrin + H2O + ATP <-> Mg-protoporphyrin IX + ADP + Phosphate + 3 H+  (cytosol)
   Genes: ppd:Ppro_2084 or fva:FV113G1_31820 or mka:MK0192 or fva:FV113G1_31810

17. (S)-4-Amino-5-oxopentanoate 4,5-aminomutase (rxn38136_c), EC 5.4.3.8
   L-Glutamate1-semialdehyde <-> 5-Aminolevulinate  (cytosol)
   Genes: dsx:GD604_01420 or fva:FV113G1_01270

18. 5-Aminolevulinate hydro-lyase(adding 5-aminolevulinate and (rxn28081_c), EC 4.2.1.24
   2 5-Aminolevulinate -> Porphobilinogen + 2 H2O + H+  (cytosol)
   Genes: fva:FV113G1_01280

19. (4-[2-carboxyethyl]-3-[carboxymethyl]pyrrol-2-yl)methyltransferase (hydrolysing) (rxn30743_c), EC 2.5.1.61, 4.3.1.8
   H2O + 4 Porphobilinogen -> 4 NH3 + Hydroxymethylbilane  (cytosol)
   Genes: fva:FV113G1_01300

20. Hydroxymethylbilane hydro-lyase(cyclizing) (rxn31104_c), EC 4.2.1.75
   Hydroxymethylbilane <-> UroporphyrinogenIII + H2O  (cytosol)
   Genes: ful:C4N20_05705

21. Uroporphyrinogen Methyltransferase (rxn35413_c), EC 2.1.1.107
   2 S-Adenosyl-L-methionine + UroporphyrinogenIII <-> 2 S-Adenosyl-homocysteine + H+ + Precorrin 2  (cytosol)
   Genes: ful:C4N20_05705

22. S-Adenosyl-L-Methionine:Cobalt-Precorrin-5B (C1)-Methyltransferase (rxn07587_c), EC 2.1.1.195
   Cobalt-precorrin 5B + S-Adenosyl-L-methionine <-> S-Adenosyl-homocysteine + Cobalt-precorrin 6 + H+  (cytosol)
   Genes: pth:PTH_0951 or fpa:FPR_29210 or fva:FV113G1_14500 or fpr:FP2_02770 or fpra:CG447_11805 or shi:Shel_21220

23. S-Adenosyl-L-methionine:precorrin-4 C20-methyltransferase (rxn02775_c), EC 2.1.1.130
   Precorrin 2 + S-Adenosyl-L-methionine <-> Precorrin 3A + S-Adenosyl-homocysteine + H+  (cytosol)
   Genes: ful:C4N20_15060 or fva:FV113G1_14530

24. S-adenosyl-L-methionine:cobalt-factor-II C20-methyltransferase (rxn14270_c), EC 2.1.1.151
   S-Adenosyl-L-methionine + Cobalt-precorrin 2 <-> Cobalt-factor III + S-Adenosyl-homocysteine + H+  (cytosol)
   Genes: ful:C4N20_15060 or fva:FV113G1_14530

25. S-adenosyl-L-methionine:precorrin-4 C11 methyltransferase (rxn03514_c), EC 2.1.1.133
   Precorrin 4 + S-Adenosyl-L-methionine <-> Precorrin 5 + S-Adenosyl-homocysteine + H+  (cytosol)
   Genes: mif:Metin_1179 or fva:FV113G1_14540

26. Precorrin-4 C11-Methyltransferase (rxn30072_c), EC 2.1.1.133
   Cobalt-precorrin 4 + S-Adenosyl-L-methionine <-> S-Adenosyl-homocysteine + Cobalt-precorrin 5  (cytosol)
   Genes: mif:Metin_1179 or fva:FV113G1_14540

27. S-Adenosyl-L-methionine:precorrin-3B C17-methyltransferase (rxn03513_c), EC 2.1.1.131
   Precorrin 3B + S-Adenosyl-L-methionine <-> Precorrin 4 + S-Adenosyl-homocysteine + 2 H+  (cytosol)
   Genes: ful:C4N20_15045

28. precorrin-3B C17-methyltransferase (rxn04047_c), EC 2.1.1.131
   Cobalt-precorrin 3 + S-Adenosyl-L-methionine <-> Cobalt-precorrin 4 + S-Adenosyl-homocysteine + H+  (cytosol)
   Genes: ful:C4N20_15045

29. Cobalt-Precorrin5A Hydrolase (rxn30256_c), EC 3.7.1.12
   Cobalt-precorrin 5 + H2O <-> H+ + Acetaldehyde + Cobalt-precorrin 5B  (cytosol)
   Genes: fva:FV113G1_14550

30. precorrin-6A reductase (rxn04050_c), EC 1.3.1.54
   NADPH + 2 H+ + Cobalt-precorrin 6 <-> Cobalt-precorrin 6B + NADP  (cytosol)
   Genes: ful:C4N20_15040

31. S-Adenosyl-L-methionine:uroporphyrin-III C-methyltransferase (rxn02774_c), EC 1.3.1.76
   NAD + Precorrin 2 <-> NADH + 2 H+ + Sirohydrochlorin  (cytosol)
   Genes: fva:FV113G1_01260

32. Anaerobic Cobalt Chelatase (rxn37661_c), EC 4.99.1.3
   Sirohydrochlorin + Co2+ <-> Cobalt-precorrin 2 + 2 H+  (cytosol)
   Genes: vbc:C5Q97_14600 or kal:KALB_1452 or fva:FV113G1_21380

33. Sirohydrochlorin Ferrochelatase (rxn28987_c), EC 4.99.1.4
   Fe2+ + Sirohydrochlorin <-> Siroheme + 2 H+  (cytosol)
   Genes: fva:FV113G1_01260

34. precorrin-6Y:NADP+ oxidoreductase (rxn03492_c), EC 1.3.1.54
   Precorrin 6B + NADP <-> Precorrin 6A + NADPH + H+  (cytosol)
   Genes: ful:C4N20_15040

35. CobT (rxn38087_c), EC 2.4.2.21
   Dimethylbenzimidazole + Nicotinate ribonucleotide <-> H+ + Niacin + alpha-Ribazole 5'-phosphate  (cytosol)
   Genes: ful:C4N20_11000

36. alpha-ribazole 5-phosphate phosphatase (rxn03150_c), EC 3.1.3.73
   alpha-Ribazole 5'-phosphate + H2O -> alpha-Ribazole + Phosphate  (cytosol)
   Genes: lot:AXF11_05670 or fva:FV113G1_09760

37. precorrin-8X methylmutase (rxn04052_c), EC 5.4.1.2, 5.4.99.60
   Cobalt-precorrin 8 <-> H+ + Cobyrinate  (cytosol)
   Genes: ful:C4N20_15080

38. Precorrin 8X 11,12-methylmutase (rxn03512_c), EC 5.4.1.2, 5.4.99.61
   Precorrin 8 + 3 H+ <-> Hydrogenobyrinate  (cytosol)
   Genes: ful:C4N20_15080

39. L-threonine-O-3-phosphate carboxy-lyase (rxn04385_c), EC 4.1.1.81
   L-Threonine phosphate + H+ -> CO2 + (R)-1-Aminopropan-2-yl phosphate  (cytosol)
   Genes: fva:FV113G1_14470